Glyoxylate and dicarboxylate metabolism in Agathobacter rectalis ATCC 33656
Subsystem of . (ModelSEED/MicrobiomeNotebooks), a genome-scale metabolic model of Agathobacter rectalis ATCC 33656. It holds 5 reactions and 9 genes.
The model file names no subsystems; reactions are grouped by the subsystem or pathway that their identifiers have in BiGG, VMH, KEGG or MetaCyc, so a group may be only a fragment of its pathway.

1. (3R)-3-Hydroxybutanoyl-CoA hydro-lyase, EC 4.2.1.55
   (R)-3-Hydroxybutanoyl-CoA <=> H2O + Crotonyl-CoA  (cytosol)
   Genes: PDNKFB_07130

2. (R,R)-tartrate hydro-lyase (oxaloacetate-forming), EC 4.2.1.32
   Tartrate => H2O + Oxaloacetate  (cytosol)
   Genes: (PDNKFB_11745 or PDNKFB_14480) and (PDNKFB_11740 or PDNKFB_14485)

3. hydrogen-peroxide:hydrogen-peroxide oxidoreductase, EC 1.11.1.21, 1.11.1.6
   2 H2O + O2 => 2 H2O2  (cytosol)
   Genes: PDNKFB_03440

4. 2-Phosphoglycolate phosphohydrolase, EC 3.1.3.18
   H2O + 2-Phosphoglycolate => Phosphate + Glycolate  (cytosol)
   Genes: PDNKFB_01795 or PDNKFB_10160 or PDNKFB_12145

5. glycolaldehyde:NAD+ oxidoreductase, EC 1.2.1.21
   H2O + NAD + Glycolaldehyde => NADH + 2 H+ + Glycolate  (cytosol)

Genes: PDNKFB_07130, PDNKFB_11745, PDNKFB_14480, PDNKFB_11740, PDNKFB_14485, PDNKFB_03440, PDNKFB_01795, PDNKFB_10160, PDNKFB_12145